Glycerophospholipid metabolism in an organism or community that the file does not name
Subsystem of Pseudomonas_E_yamanorum_MAG_02_testmultiplegenomes (TheMEMOLab/SalmonMicrobialGenomeAtlas_SMGA), a genome-scale metabolic model of an organism or community that the file does not name. It holds 6 reactions and 7 genes.
The model file names no subsystems; reactions are grouped by the subsystem or pathway that their identifiers have in BiGG, VMH, KEGG or MetaCyc, so a group may be only a fragment of its pathway.

reaction | equation | compartment | EC | gene rule | PMID
sn Glycero 3 phosphocholine glycerophosphohydrolase | H2O + Sn-Glycero-3-phosphocholine => H+ + Glycerol 3-phosphate + Choline | cytosol | 3.1.4.2, 3.1.4.46 | Pseudomonas_E_yamanorum_MAG_02__testmultiplegenomes.RAST.CDS.322 or Pseudomonas_E_yamanorum_MAG_02__testmultiplegenomes.RAST.CDS.4639 | -
sn Glycerol 3 phosphate NAD plus 2 oxidoreductase | NAD+ + Glycerol 3-phosphate <=> H+ + NADH + Dihydroxyacetone phosphate | cytosol | 1.1.1.8, 1.1.1.94 | Pseudomonas_E_yamanorum_MAG_02__testmultiplegenomes.RAST.CDS.2369 | -
sn Glycerol 3 phosphate NADP plus 2 oxidoreductase | NADP+ + Glycerol 3-phosphate <=> H+ + NADPH + Dihydroxyacetone phosphate | cytosol | 1.1.1.94 | Pseudomonas_E_yamanorum_MAG_02__testmultiplegenomes.RAST.CDS.2369 | -
sn Glycerol 3 phosphate acceptor 2 oxidoreductase | H+ + FAD + Glycerol 3-phosphate <=> Dihydroxyacetone phosphate + FADH2 | cytosol | 1.1.5.3, 1.1.99.5 | Pseudomonas_E_yamanorum_MAG_02__testmultiplegenomes.RAST.CDS.4383 | -
sn Glycero 3 phosphoethanolamine glycerophosphohydrolase | H2O + Sn-Glycero-3-phosphoethanolamine => H+ + Ethanolamine + Glycerol 3-phosphate | cytosol | 3.1.4.2, 3.1.4.46 | Pseudomonas_E_yamanorum_MAG_02__testmultiplegenomes.RAST.CDS.322 or Pseudomonas_E_yamanorum_MAG_02__testmultiplegenomes.RAST.CDS.4639 | -
ethanolamine ammonia lyase acetaldehyde forming | Ethanolamine => Ammonium + Acetaldehyde | cytosol | 4.3.1.7 | Pseudomonas_E_yamanorum_MAG_02__testmultiplegenomes.RAST.CDS.1945 or (Pseudomonas_E_yamanorum_MAG_02__testmultiplegenomes.RAST.CDS.369 or Pseudomonas_E_yamanorum_MAG_02__testmultiplegenomes.RAST.CDS.1946) | -

Genes: Pseudomonas_E_yamanorum_MAG_02__testmultiplegenomes.RAST.CDS.1945, Pseudomonas_E_yamanorum_MAG_02__testmultiplegenomes.RAST.CDS.369, Pseudomonas_E_yamanorum_MAG_02__testmultiplegenomes.RAST.CDS.1946, Pseudomonas_E_yamanorum_MAG_02__testmultiplegenomes.RAST.CDS.2369, Pseudomonas_E_yamanorum_MAG_02__testmultiplegenomes.RAST.CDS.4383, Pseudomonas_E_yamanorum_MAG_02__testmultiplegenomes.RAST.CDS.322, Pseudomonas_E_yamanorum_MAG_02__testmultiplegenomes.RAST.CDS.4639